Styrene degradation in Escherichia coli O9:H4 (strain HS)
Subsystem of Path2Models BMID000000141285, a genome-scale metabolic model of Escherichia coli O9:H4 (strain HS). It holds 1 reaction and 2 genes.
The model assigns no subsystems; reactions are grouped by the KEGG pathway of their KEGG reaction, so a group may be only a fragment of its pathway. Arrows are two-way because the pipeline did not curate directions.

1. Phenylacetaldehyde:NAD+ oxidoreductase, EC 1.2.1.39, 1.2.1.5
   H2O + phenylacetaldehyde + NAD(+) <-> 2 H(+) + NADH(2-) + phenylacetate  (intracellular)
   Genes: EcHS_A1472 or MetaCyc_GHHI_1465_MONOMER

Genes: EcHS_A1472, MetaCyc_GHHI_1465_MONOMER